AGORA 1.03 Slackia piriformis YIT 12062, a genome-scale metabolic model of Slackia piriformis YIT 12062: subsystems with one or two reactions

- crotonoyl-CoA(4-) + H+ + NADH <-> Butanoyl-CoA + NAD+ in the cytosol. acyl-CoA dehydrogenase (butanoyl-CoA) (EC 1.3.1.44, 1.3.1.9, 1.3.99.2), encoded by g.27488.CDS.1019 or g.27488.CDS.1754.
- Acetoacetyl-CoA + H+ + NADPH -> (S)-3-hydroxybutanoyl-CoA(4-) + NADP+ in the cytosol. acetoacetyl-CoA reductase reversible, encoded by g.27488.CDS.1872 or g.27488.CDS.1872.
Subsystem: Butanoate metabolism

- L-cysteinylglycine + H2O -> L-cysteine + Glycine in the cytosol. Alanyl Aminopeptidase (Cys-Gly) (EC 3.4.11.1, 3.4.11.2, 3.4.11.23), encoded by g.27488.CDS.1505 or g.27488.CDS.1202.
- L-cysteinylglycine + L-glutamate(1-) -> Reduced glutathione + H2O in the cytosol. Gamma-glutamyltransferase, encoded by unknown gene.
Subsystem: Glutathione metabolism

- Biotinyl-5-AMP + Diphosphate -> ATP + Biotin + H+ in the cytosol. biotin-[acetyl-CoA-carboxylase] ligase, irreversible, encoded by g.27488.CDS.1175.
- Holocarboxylase (biotin covalent bound to Lys residue of apoC) + ATP + Bicarbonate -> ADP + Carboxybiotin-carboxyl-carrier protein + H+ + phosphate in the cytosol. biotin-carboxyl-carrier-protein:carbon-dioxide ligase (ADP-forming), encoded by unknown gene and g.27488.CDS.1175 and g.27488.CDS.1175 and g.27488.CDS.1516.
Subsystem: Biotin metabolism

- Coproporphyrinogen III + 2 H+ + O2 -> 2 CO2 + 2 H2O + Protoporphyrinogen IX in the cytosol. Coproporphyrinogen Oxidase (O2 Required) (EC 1.3.3.3), encoded by g.27488.CDS.1139.
- Fe2+ + Protoporphyrin -> 2 H+ + Protoheme in the cytosol. Ferrochelatase, Cytosol, encoded by g.27488.CDS.1388.
Subsystem: Heme synthesis

- NG,NG-Dimethyl-L-arginine + H2O <-> L-citrulline + Dimethylamine in the cytosol. NG,NG-Dimethyl-L-arginine dimethylamidohydrolase, encoded by g.27488.CDS.912.
Subsystem: Others

- dTTP + D-Glucose 1-phosphate + H+ -> dTDP-glucose(2-) + Diphosphate in the cytosol. Glucose-1-Phosphate Thymidylyltransferase (EC 2.7.7.24), encoded by unknown gene.
- dTDP-glucose(2-) -> dTDP-4-dehydro-6-deoxy-alpha-D-glucose(2-) + H2O in the cytosol. DTDPglucose 4, 6-Dehydratase (EC 4.2.1.46), encoded by unknown gene.
Subsystem: Nucleotide sugar metabolism

- D-Glucose 1-phosphate + H+ + UTP <-> Diphosphate + UDPglucose in the cytosol. UTP-Glucose-1-Phosphate Uridylyltransferase, encoded by g.27488.CDS.1391.
- UDPglucose <-> UDP-D-galactose(2-) in the cytosol. UDPglucose 4-Epimerase (EC 5.1.3.2), encoded by g.27488.CDS.1195.
Subsystem: Galactose metabolism

- L-Glutamyl-tRNA(Glu) + H+ + NADPH -> L-Glutamate 1-semialdehyde + NADP+ + tRNA (Glu) in the cytosol. glutamyl-tRNA reductase (EC 1.2.1.70), encoded by g.27488.CDS.576.
- ATP + L-glutamate(1-) + tRNA (Glu) -> AMP + L-Glutamyl-tRNA(Glu) + Diphosphate in the cytosol. Glutamyl-tRNA synthetase (EC 6.1.1, 6.1.1.17, 6.1.1.24), encoded by g.27488.CDS.755.
Subsystem: tRNA Charging

- GT1b + H2O -> N-acetylneuraminate + GD1b in the cytosol. Sialidase, Cytosol (Neu2), encoded by g.27488.CDS.1853.
Subsystem: O-Glycan degradation

- H2O + Diphosphate -> H+ + 2 phosphate in the cytosol. Inorganic Diphosphatase (EC 3.6.1.1), encoded by g.27488.CDS.192.
Subsystem: Oxidative phosphorylation

- H2O + triphosphate(5-) -> H+ + phosphate + Diphosphate in the cytosol. Inorganic Triphosphatase (EC 3.6.1.25), no gene assigned.
Subsystem: Miscellaneous

- H2O + Sedoheptulose 1,7-bisphosphate -> phosphate + Sedoheptulose 7-phosphate in the cytosol. Sedoheptulose 1,7-bisphosphate 1-phosphohydrolase, encoded by g.27488.CDS.685 or g.27488.CDS.788.
Subsystem: Carbon fixation in photosynthetic organisms

- Hydrogen peroxide + Reduced thioredoxin -> 2 H2O + Oxidized thioredoxin in the cytosol. hydrogen peroxide reductase (thioredoxin) (EC 1.11.1.15, 1.11.1.16), encoded by g.27488.CDS.34 or g.27488.CDS.1676.
Subsystem: ROS detoxification

- 2-Oxoglutarate + L-tryptophan <-> L-glutamate(1-) + Indolepyruvate in the cytosol. tryptophan transaminase (EC 2.6.1.27), encoded by 742818.3.peg.281 or 742818.3.peg.488.
Subsystem: Tryptophan metabolism

- D-glucose <-> D-Fructose in the cytosol. xylose isomerase (EC 5.3.1.5), encoded by g.27488.CDS.1101.
Subsystem: Fructose and mannose metabolism